Pathway: Biosynthesis of secondary metabolites - Mammaliicoccus stepanovicii (part 2 of 2)
KEGG pathway sste01110
Organism: Mammaliicoccus stepanovicii (Prokaryotes > Bacteria > Bacilli > Mammaliicoccus)
The steps and any description are KEGG's general ones. This genome's genes are matched to them by orthology.

[Further reactions]
  Acyl-carrier protein + Malonyl-CoA <=> Malonyl-[acyl-carrier protein]. Malonyl-CoA + Acyl-carrier protein <=> CoA + Malonyl-[acyl-carrier protein] (R01626, EC 2.3.1.39). Catalysed by [acyl-carrier-protein] S-malonyltransferase: fabD (SAMEA4384403_1584).
  Acetyl-CoA <=> Malonyl-CoA. ATP + Acetyl-CoA + HCO3- <=> ADP + Orthophosphate + Malonyl-CoA (R00742, EC 6.4.1.2). Catalysed by acetyl-CoA carboxylase, biotin carboxylase subunit: accC_1 (SAMEA4384403_1157), accC_2 (SAMEA4384403_1248); acetyl-CoA carboxylase carboxyl transferase subunit alpha: accA (SAMEA4384403_1053); acetyl-CoA carboxylase carboxyl transferase subunit beta: accD (SAMEA4384403_1052); acetyl-CoA carboxylase biotin carboxyl carrier protein: accB_1 (SAMEA4384403_1156), accB_2 (SAMEA4384403_1247).
  Acetaldehyde <=> Acetate. Acetaldehyde + NAD+ + H2O <=> Acetate + NADH + H+ (R00710, EC 1.2.1.3). Catalysed by aldehyde dehydrogenase (NAD+): SAMEA4384403_0632.
  Acetate <=> Acetyl-CoA. ATP + Acetate + CoA <=> AMP + Diphosphate + Acetyl-CoA (R00235, EC 6.2.1.1). Catalysed by acetyl-CoA synthetase: acs (SAMEA4384403_1010).
  Propanoyl-CoA + Acetyl-CoA <=> 2-Methylacetoacetyl-CoA. Propanoyl-CoA + Acetyl-CoA <=> CoA + 2-Methylacetoacetyl-CoA (R00927, EC 2.3.1.16). Catalysed by acetyl-CoA acyltransferase: thlA.
  Acetaldehyde <=> Acetate. Acetaldehyde + NADP+ + H2O <=> Acetate + NADPH + H+ (R00711, EC 1.2.1.-). Catalysed by aldehyde dehydrogenase: aldA (SAMEA4384403_2133).
  Malonyl-CoA <=> Dodecanoyl-[acyl-carrier protein]. Malonyl-CoA + Acetyl-CoA <=> Dodecanoyl-[acyl-carrier protein] (R11671). Catalysed by 3-oxoacyl-[acyl-carrier protein] reductase: fabG_3 (SAMEA4384403_1521), fabG_4 (SAMEA4384403_1583); enoyl-[acyl-carrier protein] reductase I: fabI (SAMEA4384403_1850); [acyl-carrier-protein] S-malonyltransferase: fabD.
  Oxaloacetate <=> Phosphoenolpyruvate. ATP + Oxaloacetate <=> ADP + Phosphoenolpyruvate + CO2 (R00341, EC 4.1.1.49). Catalysed by phosphoenolpyruvate carboxykinase (ATP): pckA (SAMEA4384403_0937).
  Phosphoenolpyruvate + Glycerone <=> Pyruvate + Glycerone phosphate (R01012, EC 2.7.1.121). Catalysed by phosphoenolpyruvate---glycerone phosphotransferase subunit DhaK: dhaK_1 (SAMEA4384403_0582), dhaK_2 (SAMEA4384403_1611).
  sn-Glycerol 1-phosphate <=> Heptaprenylglyceryl phosphate. sn-Glycerol 1-phosphate + all-trans-Heptaprenyl diphosphate <=> Heptaprenylglyceryl phosphate + Diphosphate (R12699, EC 2.5.1.-). Catalysed by heptaprenylglyceryl phosphate synthase: pcrB (SAMEA4384403_0787).
  Heptaprenylglycerol <=> Diacetylheptaprenylglycerol. Heptaprenylglycerol + 2 Acetyl-CoA <=> Diacetylheptaprenylglycerol + 2 CoA (R12701, EC 2.3.1.-). Catalysed by heptaprenylglycerol acetyltransferase: maa_2 (SAMEA4384403_2050).
  Pyruvate <=> Phosphoenolpyruvate. ATP + Pyruvate <=> ADP + Phosphoenolpyruvate (R00200, EC 2.7.1.40). Catalysed by pyruvate kinase: pyk (SAMEA4384403_1055).
  Pyruvate <=> Acetyl-CoA. Pyruvate + CoA + NAD+ <=> Acetyl-CoA + CO2 + NADH + H+ (R00209, EC 1.2.1.104). Catalysed by pyruvate dehydrogenase E1 component subunit alpha: pdhA (SAMEA4384403_1731); pyruvate dehydrogenase E1 component subunit beta: pdhB (SAMEA4384403_1730); dihydrolipoyl dehydrogenase: SAMEA4384403_1262, pdhD; pyruvate dehydrogenase E2 component (dihydrolipoyllysine-residue acetyltransferase): pdhC_2 (SAMEA4384403_1729).
  Pyruvate <=> Acetyl-CoA. 2 Reduced ferredoxin + Acetyl-CoA + CO2 + 2 H+ <=> 2 Oxidized ferredoxin + Pyruvate + CoA (R01196, EC 1.2.7.11). Catalysed by 2-oxoglutarate/2-oxoacid ferredoxin oxidoreductase subunit alpha: porA (SAMEA4384403_1510); 2-oxoglutarate/2-oxoacid ferredoxin oxidoreductase subunit beta: porB (SAMEA4384403_1509).
  L-Tyrosine <=> 3-(4-Hydroxyphenyl)pyruvate. L-Tyrosine + 2-Oxoglutarate <=> 3-(4-Hydroxyphenyl)pyruvate + L-Glutamate (R00734, EC 2.6.1.9). Catalysed by histidinol-phosphate aminotransferase: hisC_1, hisC_2.
  Dimethylallyl diphosphate <=> tRNA containing 6-isopentenyladenosine. Dimethylallyl diphosphate + tRNA adenine <=> Diphosphate + tRNA containing 6-isopentenyladenosine (R01122, EC 2.5.1.75). Catalysed by tRNA dimethylallyltransferase: miaA (SAMEA4384403_1493).
  Dimethylallyl diphosphate <=> 1-Hydroxy-2-methyl-2-butenyl 4-diphosphate. Dimethylallyl diphosphate + 2 Oxidized ferredoxin + H2O <=> 1-Hydroxy-2-methyl-2-butenyl 4-diphosphate + 2 Reduced ferredoxin + 2 H+ (R08210, EC 1.17.7.4). Catalysed by 4-hydroxy-3-methylbut-2-en-1-yl diphosphate reductase: ispH.
  L-Valine <=> 3-Methyl-2-oxobutanoic acid. L-Valine + H2O + NAD+ <=> 3-Methyl-2-oxobutanoic acid + Ammonia + NADH + H+ (R01434, EC 1.4.1.9). Catalysed by leucine dehydrogenase: dhlE (SAMEA4384403_1260).
  L-Isoleucine <=> (S)-3-Methyl-2-oxopentanoic acid. L-Isoleucine + NAD+ + H2O <=> (S)-3-Methyl-2-oxopentanoic acid + Ammonia + NADH + H+ (R02196, EC 1.4.1.9). Catalysed by leucine dehydrogenase: dhlE.
  2-Oxoglutarate <=> Succinyl-CoA. 2 Reduced ferredoxin + Succinyl-CoA + CO2 + 2 H+ <=> 2 Oxidized ferredoxin + 2-Oxoglutarate + CoA (R01197, EC 1.2.7.11, 1.2.7.3). Catalysed by 2-oxoglutarate/2-oxoacid ferredoxin oxidoreductase subunit alpha: porA; 2-oxoglutarate/2-oxoacid ferredoxin oxidoreductase subunit beta: porB.
  2-Oxoglutarate <=> Succinyl-CoA. 2-Oxoglutarate + CoA + NAD+ <=> Succinyl-CoA + CO2 + NADH + H+ (R08549, EC 1.2.1.105). Catalysed by 2-oxoglutarate dehydrogenase E1 component: sucA (SAMEA4384403_1363); dihydrolipoyl dehydrogenase: SAMEA4384403_1262, pdhD; 2-oxoglutarate dehydrogenase E2 component (dihydrolipoamide succinyltransferase): odhB (SAMEA4384403_1364).
  L-Glutamate <=> 2-Oxoglutarate. 2 L-Glutamate + NADP+ <=> L-Glutamine + 2-Oxoglutarate + NADPH + H+ (R00114, EC 1.4.1.13). Catalysed by glutamate synthase (NADPH) large chain: gltB_2 (SAMEA4384403_2418); glutamate synthase (NADPH) small chain: gltD (SAMEA4384403_2417).
  L-Glutamate <=> N-Acetyl-L-glutamate. Acetyl-CoA + L-Glutamate <=> CoA + N-Acetyl-L-glutamate (R00259, EC 2.3.1.1). Catalysed by glutamate N-acetyltransferase / amino-acid N-acetyltransferase: argJ (SAMEA4384403_0882).
  N-Acetyl-L-glutamate <=> N-Acetyl-L-glutamate 5-phosphate. ATP + N-Acetyl-L-glutamate <=> ADP + N-Acetyl-L-glutamate 5-phosphate (R02649, EC 2.7.2.8). Catalysed by acetylglutamate kinase: argB (SAMEA4384403_0883).
  Uroporphyrinogen I <=> Coproporphyrinogen I. Uroporphyrinogen I <=> Coproporphyrinogen I + 4 CO2 (R04972, EC 4.1.1.37). Catalysed by uroporphyrinogen decarboxylase: hemE.
  Coproporphyrinogen III <=> Coproporphyrin III. Coproporphyrinogen III + 3 Oxygen <=> Coproporphyrin III + 3 Hydrogen peroxide (R04178, EC 1.3.3.15). Catalysed by protoporphyrinogen/coproporphyrinogen III oxidase: hemY.
  Heme <=> Heme O. Heme + H2O + trans,trans-Farnesyl diphosphate <=> Heme O + Diphosphate (R07411, EC 2.5.1.141). Catalysed by heme o synthase: ctaB (SAMEA4384403_1708).
  Heme O <=> Heme A. Heme O + H2O + 2 Acceptor <=> Heme A + 2 Reduced acceptor (R07412, EC 1.17.99.9). Catalysed by heme a synthase: ctaA (SAMEA4384403_1709).
  Heme <=> 5-Oxo-delta-bilirubin. Heme + 5 Reduced acceptor + 4 Oxygen <=> 5-Oxo-delta-bilirubin + Fe2+ + Formaldehyde + 5 Acceptor + 4 H2O (R10468, EC 1.14.99.48). Catalysed by heme oxygenase (staphylobilin-producing): isdG (SAMEA4384403_0335).
  3-Phospho-D-glycerate <=> 3-Phospho-D-glyceroyl phosphate. ATP + 3-Phospho-D-glycerate <=> ADP + 3-Phospho-D-glyceroyl phosphate (R01512, EC 2.7.2.3). Catalysed by phosphoglycerate kinase: pgk (SAMEA4384403_2037).
  3-Phospho-D-glycerate <=> 3-Phosphonooxypyruvate. 3-Phospho-D-glycerate + NAD+ <=> 3-Phosphonooxypyruvate + NADH + H+ (R01513, EC 1.1.1.95). Catalysed by D-3-phosphoglycerate dehydrogenase / 2-oxoglutarate reductase: serA (SAMEA4384403_1020).
  L-Serine <=> Pyruvate. L-Serine <=> Pyruvate + Ammonia (R00220, EC 4.3.1.17, 4.3.1.19). Catalysed by L-serine dehydratase: sdhA_1 (SAMEA4384403_1589), sdhB_1 (SAMEA4384403_1590); threonine dehydratase: ilvA-2 (SAMEA4384403_0694).
  L-Cystathionine <=> L-Cysteine. L-Cystathionine + H2O <=> L-Cysteine + Ammonia + 2-Oxobutanoate (R01001, EC 4.4.1.1). Catalysed by cystathionine gamma-lyase / homocysteine desulfhydrase: metB2 (SAMEA4384403_2191).
  L-Cystathionine <=> L-Homocysteine. L-Cystathionine + H2O <=> L-Homocysteine + Ammonia + Pyruvate (R01286, EC 4.4.1.13). Catalysed by cysteine-S-conjugate beta-lyase: metC (SAMEA4384403_2480); cysteine-S-conjugate beta-lyase: malY (SAMEA4384403_0991).
  L-Homocysteine <=> L-Methionine. 5-Methyltetrahydrofolate + L-Homocysteine <=> Tetrahydrofolate + L-Methionine (R00946, EC 2.1.1.13). Catalysed by methionine synthase / methylenetetrahydrofolate reductase (NADH): metH (SAMEA4384403_2481).
  2-(2'-Methylthio)ethylmalic acid <=> 3-(2'-Methylthio)ethylmalic acid (R08620, EC 4.2.1.170). Catalysed by 3-isopropylmalate/(R)-2-methylmalate dehydratase large subunit: leuC.
  2-Oxo-5-methylthiopentanoic acid <=> Homomethionine. 2-Oxo-5-methylthiopentanoic acid + L-Amino acid <=> Homomethionine + 2-Oxo acid (R08622, EC 2.6.1.-). Catalysed by branched-chain amino acid aminotransferase: ilvE.
  L-Homocysteine <=> L-Methionine. 5-Methyltetrahydropteroyltri-L-glutamate + L-Homocysteine <=> Tetrahydropteroyltri-L-glutamate + L-Methionine (R04405, EC 2.1.1.14). Catalysed by 5-methyltetrahydropteroyltriglutamate--homocysteine methyltransferase: metE (SAMEA4384403_2482).
  D-Glycerate <=> 2-Phospho-D-glycerate. D-Glycerate + ATP <=> 2-Phospho-D-glycerate + ADP (R08572, EC 2.7.1.165). Catalysed by glycerate 2-kinase: glxK_1 (SAMEA4384403_0509), glxK_2 (SAMEA4384403_2074).
  2-Phospho-D-glycerate <=> Phosphoenolpyruvate. 2-Phospho-D-glycerate <=> Phosphoenolpyruvate + H2O (R00658, EC 4.2.1.11). Catalysed by enolase 1/2/3: eno (SAMEA4384403_2034).
  2-Phospho-D-glycerate <=> 3-Phospho-D-glycerate (R01518, EC 5.4.2.11, 5.4.2.12). Catalysed by 2,3-bisphosphoglycerate-dependent phosphoglycerate mutase: pgm_1 (SAMEA4384403_0291); 2,3-bisphosphoglycerate-independent phosphoglycerate mutase: pgm_2 (SAMEA4384403_2035).
  Ammonia <=> Carbamoyl phosphate. ATP + Ammonia + HCO3- <=> ADP + Carbamoyl phosphate + H2O (R00150, EC 2.7.2.2). Catalysed by carbamate kinase: arcC (SAMEA4384403_0167).
  Ammonia <=> L-Glutamine. L-Glutamine + H2O <=> L-Glutamate + Ammonia (R00256, EC 3.5.1.2, 6.3.5.5). Catalysed by carbamoyl-phosphate synthase large subunit: carB; carbamoyl-phosphate synthase small subunit: carA; phosphoribosylformylglycinamidine synthase subunit PurQ / glutaminase: purQ (SAMEA4384403_1770).
  L-Proline <=> (S)-1-Pyrroline-5-carboxylate. L-Proline + NAD+ <=> (S)-1-Pyrroline-5-carboxylate + NADH + H+ (R01248, EC 1.5.1.2). Catalysed by pyrroline-5-carboxylate reductase: proC (SAMEA4384403_1274).
  L-Proline <=> (S)-1-Pyrroline-5-carboxylate. L-Proline + NADP+ <=> (S)-1-Pyrroline-5-carboxylate + NADPH + H+ (R01251, EC 1.5.1.2). Catalysed by pyrroline-5-carboxylate reductase: proC.
  L-Proline <=> (S)-1-Pyrroline-5-carboxylate. L-Proline + Quinone <=> (S)-1-Pyrroline-5-carboxylate + Hydroquinone (R01253, EC 1.5.5.2). Catalysed by proline dehydrogenase: fadM (SAMEA4384403_0970).
  ATP + Glycerol <=> ADP + sn-Glycerol 3-phosphate (R00847, EC 2.7.1.30). Catalysed by glycerol kinase: glpK (SAMEA4384403_1496).
  Links D-Glyceraldehyde and D-Glycerate. D-Glyceraldehyde + NAD+ + H2O <=> D-Glycerate + NADH + H+ (R01752, EC 1.2.1.3). Catalysed by aldehyde dehydrogenase (NAD+): SAMEA4384403_0632.
  Links Triacylglycerol and 1,2-Diacyl-sn-glycerol. Triacylglycerol + H2O <=> 1,2-Diacyl-sn-glycerol + Fatty acid (R02250, EC 3.1.1.3). Catalysed by triacylglycerol lipase: lipA_1 (SAMEA4384403_0510).
  Phosphatidate <=> CDP-diacylglycerol. CTP + Phosphatidate <=> Diphosphate + CDP-diacylglycerol (R01799, EC 2.7.7.41). Catalysed by phosphatidate cytidylyltransferase: cdsA_1 (SAMEA4384403_0620), cdsA_2 (SAMEA4384403_1550).
  Phosphatidate <=> 1-Acyl-sn-glycerol 3-phosphate. Phosphatidate + CoA <=> 1-Acyl-sn-glycerol 3-phosphate + Acyl-CoA (R02241, EC 2.3.1.51). Catalysed by 1-acyl-sn-glycerol-3-phosphate acyltransferase: plsC_1 (SAMEA4384403_1018), plsC_2 (SAMEA4384403_1350).
  1,2-Diacyl-sn-glycerol <=> Phosphatidate. ATP + 1,2-Diacyl-sn-glycerol <=> ADP + Phosphatidate (R02240, EC 2.7.1.107). Catalysed by diacylglycerol kinase (ATP): dagK (SAMEA4384403_0796).
  ADP <=> ATP. ATP + NDP <=> ADP + Nucleoside triphosphate (R00331, EC 2.7.4.6). Catalysed by nucleoside-diphosphate kinase: ndk (SAMEA4384403_1309).
  L-Ornithine <=> L-Glutamate 5-semialdehyde. L-Ornithine + 2-Oxoglutarate <=> L-Glutamate 5-semialdehyde + L-Glutamate (R00667, EC 2.6.1.13). Catalysed by ornithine--oxo-acid transaminase: rocD (SAMEA4384403_1902), rocD2 (SAMEA4384403_2426).
  N-Acetyl-L-glutamate 5-semialdehyde <=> N-Acetyl-L-glutamate 5-phosphate. N-Acetyl-L-glutamate 5-semialdehyde + Orthophosphate + NADP+ <=> N-Acetyl-L-glutamate 5-phosphate + NADPH + H+ (R03443, EC 1.2.1.38). Catalysed by N-acetyl-gamma-glutamyl-phosphate reductase: argC (SAMEA4384403_0881).
  sn-Glycerol 3-phosphate <=> Glycerone phosphate. sn-Glycerol 3-phosphate + NAD+ <=> Glycerone phosphate + NADH + H+ (R00842, EC 1.1.1.94). Catalysed by glycerol-3-phosphate dehydrogenase (NAD(P)+): gpsA (SAMEA4384403_1302).
  sn-Glycerol 3-phosphate <=> Glycerone phosphate. sn-Glycerol 3-phosphate + NADP+ <=> Glycerone phosphate + NADPH + H+ (R00844, EC 1.1.1.94). Catalysed by glycerol-3-phosphate dehydrogenase (NAD(P)+): gpsA.
  sn-Glycerol 3-phosphate <=> Glycerone phosphate. sn-Glycerol 3-phosphate + FAD <=> Glycerone phosphate + FADH2 (R00848, EC 1.1.5.3). Catalysed by glycerol-3-phosphate dehydrogenase: glpD (SAMEA4384403_1495).
  sn-Glycerol 3-phosphate <=> 1-Acyl-sn-glycerol 3-phosphate. Acyl phosphate + sn-Glycerol 3-phosphate <=> 1-Acyl-sn-glycerol 3-phosphate + Orthophosphate (R12241, EC 2.3.1.275). Catalysed by acyl phosphate:glycerol-3-phosphate acyltransferase: plsY (SAMEA4384403_1435).
  D-Ribulose 5-phosphate <=> D-Xylulose 5-phosphate (R01529, EC 5.1.3.1). Catalysed by ribulose-phosphate 3-epimerase: rpe (SAMEA4384403_1595).
  2-Polyprenyl-6-methoxy-1,4-benzoquinone <=> 2-Polyprenyl-3-methyl-6-methoxy-1,4-benzoquinone. 2-Polyprenyl-6-methoxy-1,4-benzoquinone + S-Adenosyl-L-methionine <=> 2-Polyprenyl-3-methyl-6-methoxy-1,4-benzoquinone + S-Adenosyl-L-homocysteine (R08774). Catalysed by demethylmenaquinone methyltransferase / 2-methoxy-6-polyprenyl-1,4-benzoquinol methylase: ubiE.
  D-Fructose 6-phosphate <=> D-Fructose 1,6-bisphosphate. ATP + D-Fructose 6-phosphate <=> ADP + D-Fructose 1,6-bisphosphate (R00756, EC 2.7.1.11). Catalysed by 6-phosphofructokinase 1: pfkA (SAMEA4384403_1054).
  D-Fructose 1,6-bisphosphate <=> Glycerone phosphate + D-Glyceraldehyde 3-phosphate (R01068, EC 4.1.2.13). Catalysed by fructose-bisphosphate aldolase, class I: fda (SAMEA4384403_0224); fructose-bisphosphate aldolase, class II: fba (SAMEA4384403_0629).
  D-Glyceraldehyde 3-phosphate <=> Glycerone phosphate (R01015, EC 5.3.1.1). Catalysed by triosephosphate isomerase (TIM): tpiA (SAMEA4384403_2036).
  D-Glyceraldehyde 3-phosphate <=> 3-Phospho-D-glyceroyl phosphate. D-Glyceraldehyde 3-phosphate + Orthophosphate + NAD+ <=> 3-Phospho-D-glyceroyl phosphate + NADH + H+ (R01061, EC 1.2.1.12, 1.2.1.59). Catalysed by glyceraldehyde 3-phosphate dehydrogenase (phosphorylating): gapA (SAMEA4384403_2038); glyceraldehyde-3-phosphate dehydrogenase (NAD(P)+) (phosphorylating): gapB (SAMEA4384403_1065).
  D-Glyceraldehyde 3-phosphate <=> 3-Phospho-D-glyceroyl phosphate. D-Glyceraldehyde 3-phosphate + Orthophosphate + NADP+ <=> 3-Phospho-D-glyceroyl phosphate + NADPH + H+ (R01063, EC 1.2.1.59). Catalysed by glyceraldehyde-3-phosphate dehydrogenase (NAD(P)+) (phosphorylating): gapB.
  D-Glyceraldehyde 3-phosphate + D-Fructose 6-phosphate <=> D-Erythrose 4-phosphate + D-Xylulose 5-phosphate. D-Fructose 6-phosphate + D-Glyceraldehyde 3-phosphate <=> D-Erythrose 4-phosphate + D-Xylulose 5-phosphate (R01067, EC 2.2.1.1). Catalysed by transketolase: tkt (SAMEA4384403_1449).
  D-Glyceraldehyde 3-phosphate + Sedoheptulose 7-phosphate <=> D-Xylulose 5-phosphate + D-Ribose 5-phosphate. Sedoheptulose 7-phosphate + D-Glyceraldehyde 3-phosphate <=> D-Ribose 5-phosphate + D-Xylulose 5-phosphate (R01641, EC 2.2.1.1). Catalysed by transketolase: tkt.
  D-Ribose 5-phosphate <=> 5-Phospho-alpha-D-ribose 1-diphosphate. ATP + D-Ribose 5-phosphate <=> AMP + 5-Phospho-alpha-D-ribose 1-diphosphate (R01049, EC 2.7.6.1). Catalysed by ribose-phosphate pyrophosphokinase: prs (SAMEA4384403_2377).
  D-Ribose 5-phosphate <=> D-Ribulose 5-phosphate (R01056, EC 5.3.1.6). Catalysed by ribose 5-phosphate isomerase A: rpiA (SAMEA4384403_2222); ribose 5-phosphate isomerase B: rpiB_1 (SAMEA4384403_0640), rpiB_2 (SAMEA4384403_1609).
  D-Glyceraldehyde 3-phosphate + Sedoheptulose 7-phosphate <=> D-Erythrose 4-phosphate + D-Fructose 6-phosphate. Sedoheptulose 7-phosphate + D-Glyceraldehyde 3-phosphate <=> D-Erythrose 4-phosphate + D-Fructose 6-phosphate (R08575, EC 2.2.1.2). Catalysed by transaldolase: tal (SAMEA4384403_0947).
  D-Fructose 6-phosphate <=> D-Fructose 1,6-bisphosphate. D-Fructose 1,6-bisphosphate + H2O <=> D-Fructose 6-phosphate + Orthophosphate (R00762, EC 3.1.3.11). Catalysed by fructose-1,6-bisphosphatase III: fbp (SAMEA4384403_0278).
  2-Oxoadipate <=> Glutaryl-CoA. 2-Oxoadipate + CoA + NAD+ <=> Glutaryl-CoA + CO2 + NADH + H+ (R01933, EC 1.2.1.-). Catalysed by dihydrolipoyl dehydrogenase: SAMEA4384403_1262, pdhD; 2-oxoglutarate dehydrogenase E2 component (dihydrolipoamide succinyltransferase): odhB.
  Glutaryl-CoA <=> Crotonoyl-CoA. Glutaryl-CoA + Electron-transferring flavoprotein <=> Crotonoyl-CoA + Reduced electron-transferring flavoprotein + CO2 (R02488, EC 1.3.8.6). Catalysed by glutaryl-CoA dehydrogenase: SAMEA4384403_0204.
  Indole <=> L-Tryptophan. L-Serine + Indole <=> L-Tryptophan + H2O (R00674, EC 4.2.1.20). Catalysed by tryptophan synthase alpha chain: trpA; tryptophan synthase beta chain: trpB.
  2,3,4,5-Tetrahydrodipicolinate <=> N-Acetyl-L-2-amino-6-oxopimelate. 2,3,4,5-Tetrahydrodipicolinate + Acetyl-CoA + H2O <=> N-Acetyl-L-2-amino-6-oxopimelate + CoA (R04364, EC 2.3.1.89). Catalysed by tetrahydrodipicolinate N-acetyltransferase: dapD (SAMEA4384403_1379).
  L-Arginine <=> Urea + L-Ornithine. L-Arginine + H2O <=> L-Ornithine + Urea (R00551, EC 3.5.3.1). Catalysed by arginase: arg (SAMEA4384403_0363).
  Agmatine <=> Putrescine. Agmatine + H2O <=> Putrescine + Urea (R01157, EC 3.5.3.11). Catalysed by agmatinase: gbh (SAMEA4384403_2150).
  Prephenate <=> 3-(4-Hydroxyphenyl)pyruvate. Prephenate + NAD+ <=> 3-(4-Hydroxyphenyl)pyruvate + CO2 + NADH + H+ (R01728, EC 1.3.1.12). Catalysed by prephenate dehydrogenase: tyrC (SAMEA4384403_1407).
  Isocitrate <=> Oxalosuccinate. Isocitrate + NADP+ <=> Oxalosuccinate + NADPH + H+ (R01899, EC 1.1.1.42). Catalysed by isocitrate dehydrogenase: citC (SAMEA4384403_1058).
  Oxalosuccinate <=> 2-Oxoglutarate. Oxalosuccinate <=> 2-Oxoglutarate + CO2 (R00268, EC 1.1.1.42). Catalysed by isocitrate dehydrogenase: citC.
  (S)-Malate <=> Oxaloacetate. (S)-Malate + Quinone <=> Oxaloacetate + Hydroquinone (R00361, EC 1.1.5.4). Catalysed by malate dehydrogenase (quinone): mqo2 (SAMEA4384403_0201), mqo1 (SAMEA4384403_1415).
  (S)-Malate <=> Fumarate. (S)-Malate <=> Fumarate + H2O (R01082, EC 4.2.1.2). Catalysed by fumarate hydratase, class II: fumC (SAMEA4384403_0890).
  D-Glucose 1-phosphate <=> alpha-D-Glucose 6-phosphate (R00959, EC 5.4.2.2). Catalysed by phosphoglucomutase: pgcA (SAMEA4384403_1795).
  alpha-D-Glucose 6-phosphate <=> beta-D-Glucose 6-phosphate (R02739, EC 5.3.1.9). Catalysed by glucose-6-phosphate isomerase: pgi (SAMEA4384403_1898).
  beta-D-Glucose 6-phosphate <=> D-Glucono-1,5-lactone 6-phosphate. beta-D-Glucose 6-phosphate + NADP+ <=> D-Glucono-1,5-lactone 6-phosphate + NADPH + H+ (R02736, EC 1.1.1.363, 1.1.1.49). Catalysed by glucose-6-phosphate 1-dehydrogenase: zwf (SAMEA4384403_1272).
  D-Glucono-1,5-lactone 6-phosphate <=> 6-Phospho-D-gluconate. D-Glucono-1,5-lactone 6-phosphate + H2O <=> 6-Phospho-D-gluconate (R02035, EC 3.1.1.31). Catalysed by 6-phosphogluconolactonase: SAMEA4384403_0755.
  6-Phospho-D-gluconate <=> D-Ribulose 5-phosphate. 6-Phospho-D-gluconate + NADP+ <=> D-Ribulose 5-phosphate + CO2 + NADPH + H+ (R01528, EC 1.1.1.44). Catalysed by 6-phosphogluconate dehydrogenase: gnd_1 (SAMEA4384403_1270).
  6-Phospho-D-gluconate <=> D-Ribulose 5-phosphate. 6-Phospho-D-gluconate + NAD+ <=> D-Ribulose 5-phosphate + CO2 + NADH + H+ (R10221, EC 1.1.1.343). Catalysed by 6-phosphogluconate dehydrogenase: gnd_1.
  beta-D-Glucose 6-phosphate <=> D-Glucono-1,5-lactone 6-phosphate. beta-D-Glucose 6-phosphate + NAD+ <=> D-Glucono-1,5-lactone 6-phosphate + NADH + H+ (R10907, EC 1.1.1.363). Catalysed by glucose-6-phosphate 1-dehydrogenase: zwf.
  alpha-D-Glucose 6-phosphate <=> beta-D-Fructose 6-phosphate (R02740, EC 5.3.1.9). Catalysed by glucose-6-phosphate isomerase: pgi.
  alpha-D-Glucose 6-phosphate <=> D-Fructose 6-phosphate (R13199, EC 5.3.1.9). Catalysed by glucose-6-phosphate isomerase: pgi.
  D-Glucose 1-phosphate <=> D-Glucose 6-phosphate (R08639, EC 5.4.2.2). Catalysed by phosphoglucomutase: pgcA.
  D-Glucose 6-phosphate <=> D-Glucose. ATP + D-Glucose <=> ADP + D-Glucose 6-phosphate (R00299, EC 2.7.1.2). Catalysed by glucokinase: glcA_2 (SAMEA4384403_1224).
  D-Gluconic acid <=> 6-Phospho-D-gluconate. ATP + D-Gluconic acid <=> ADP + 6-Phospho-D-gluconate (R01737, EC 2.7.1.12). Catalysed by gluconokinase: lsrK (SAMEA4384403_0738).
  D-Glucose 6-phosphate <=> D-Fructose 6-phosphate (R00771, EC 5.3.1.9). Catalysed by glucose-6-phosphate isomerase: pgi.
  1D-myo-Inositol 3-phosphate <=> myo-Inositol. 1D-myo-Inositol 3-phosphate + H2O <=> myo-Inositol + Orthophosphate (R01187, EC 3.1.3.25). Catalysed by myo-inositol-1(or 4)-monophosphatase: suhB (SAMEA4384403_1718).
  L-Homoserine <=> O-Succinyl-L-homoserine. Succinyl-CoA + L-Homoserine <=> CoA + O-Succinyl-L-homoserine (R01777, EC 2.3.1.46). Catalysed by homoserine O-acetyltransferase/O-succinyltransferase: metX (SAMEA4384403_0024).
  O-Succinyl-L-homoserine <=> Succinate + L-Cystathionine. O-Succinyl-L-homoserine + L-Cysteine <=> L-Cystathionine + Succinate (R03260, EC 2.5.1.48). Catalysed by cystathionine gamma-synthase: metI_2 (SAMEA4384403_2479).
  Succinate <=> Succinyl-CoA. ATP + Succinate + CoA <=> ADP + Orthophosphate + Succinyl-CoA (R00405, EC 6.2.1.5). Catalysed by succinyl-CoA synthetase alpha subunit: sucD (SAMEA4384403_1563); succinyl-CoA synthetase beta subunit: sucC (SAMEA4384403_1564).
  Succinate <=> Fumarate. Quinone + Succinate <=> Hydroquinone + Fumarate (R02164, EC 1.3.5.1). Catalysed by succinate dehydrogenase flavoprotein subunit: sdhA_2 (SAMEA4384403_1675); succinate dehydrogenase iron-sulfur subunit: sdhB_2 (SAMEA4384403_1674); succinate dehydrogenase cytochrome b subunit: sdhC (SAMEA4384403_1676).
  L-Threonine <=> 2-Oxobutanoate. L-Threonine <=> 2-Oxobutanoate + Ammonia (R00996, EC 4.3.1.19). Catalysed by threonine dehydratase: ilvA-2.
  Penicillin <=> Penicilloic acid. Penicillin + H2O <=> Penicilloic acid (R06363, EC 3.5.2.6). Catalysed by beta-lactamase class A: SAMEA4384403_2412.
  Fe-coproporphyrin III <=> Coproporphyrin III. Fe-coproporphyrin III + 2 H+ <=> Coproporphyrin III + Fe2+ (R11329, EC 4.99.1.9). Catalysed by protoporphyrin/coproporphyrin ferrochelatase: hemH.
  Aminofructose 6-phosphate <=> Iminoerythrose 4-phosphate. Aminofructose 6-phosphate + D-Ribose 5-phosphate <=> Iminoerythrose 4-phosphate + Sedoheptulose 7-phosphate (R06590, EC 2.2.1.1). Catalysed by transketolase: tkt.
  4,4'-Diapolycopenedial <=> 4,4'-Diapolycopene-4,4'-dioate. 4,4'-Diapolycopenedial + 2 H2O + 2 Acceptor <=> 4,4'-Diapolycopene-4,4'-dioate + 2 Reduced acceptor (R11914, EC 1.2.99.10). Catalysed by 4,4'-diapolycopenoate synthase / 4,4'-diaponeurosporenal dehydrogenase: aldH (SAMEA4384403_0759).
  AMP <=> ADP. ATP + AMP <=> 2 ADP (R00127, EC 2.7.4.3). Catalysed by adenylate kinase: adk (SAMEA4384403_0548).
  IMP <=> 1-(5'-Phosphoribosyl)-5-formamido-4-imidazolecarboxamide. IMP + H2O <=> 1-(5'-Phosphoribosyl)-5-formamido-4-imidazolecarboxamide (R01127, EC 3.5.4.10). Catalysed by phosphoribosylaminoimidazolecarboxamide formyltransferase / IMP cyclohydrolase: purH (SAMEA4384403_1765).
  IMP <=> Xanthosine 5'-phosphate. IMP + NAD+ + H2O <=> Xanthosine 5'-phosphate + NADH + H+ (R01130, EC 1.1.1.205). Catalysed by IMP dehydrogenase: guaB (SAMEA4384403_2455).
  Xanthosine 5'-phosphate <=> Xanthine. Xanthosine 5'-phosphate + Diphosphate <=> Xanthine + 5-Phospho-alpha-D-ribose 1-diphosphate (R02142, EC 2.4.2.22, 2.4.2.8). Catalysed by hypoxanthine phosphoribosyltransferase: hpt (SAMEA4384403_2367); xanthine phosphoribosyltransferase: xprT (SAMEA4384403_2457).
  Xanthosine <=> Xanthine. Xanthosine + Orthophosphate <=> Xanthine + alpha-D-Ribose 1-phosphate (R02297, EC 2.4.2.1). Catalysed by purine-nucleoside phosphorylase: deoD (SAMEA4384403_0605).
  L-Asparagine <=> L-Aspartate. L-Asparagine + H2O <=> L-Aspartate + Ammonia (R00485, EC 3.5.1.1). Catalysed by L-asparaginase: ansA (SAMEA4384403_1298).
  Sulfate <=> Adenylyl sulfate. ATP + Sulfate <=> Diphosphate + Adenylyl sulfate (R00529, EC 2.7.7.4). Catalysed by sulfate adenylyltransferase: sat (SAMEA4384403_0222).
  (S)-Lactate <=> Pyruvate. (S)-Lactate + NAD+ <=> Pyruvate + NADH + H+ (R00703, EC 1.1.1.27). Catalysed by L-lactate dehydrogenase: lctE (SAMEA4384403_0325).
  Ethanol <=> Acetaldehyde. Ethanol + NAD+ <=> Acetaldehyde + NADH + H+ (R00754, EC 1.1.1.1). Catalysed by alcohol dehydrogenase, propanol-preferring: adh1 (SAMEA4384403_0271).
  5-Phosphoribosylamine <=> 5-Phospho-alpha-D-ribose 1-diphosphate. 5-Phosphoribosylamine + Diphosphate + L-Glutamate <=> L-Glutamine + 5-Phospho-alpha-D-ribose 1-diphosphate + H2O (R01072, EC 2.4.2.14). Catalysed by amidophosphoribosyltransferase: purF (SAMEA4384403_1768).
  L-Leucine <=> 4-Methyl-2-oxopentanoate. L-Leucine + H2O + NAD+ <=> 4-Methyl-2-oxopentanoate + Ammonia + NADH + H+ (R01088, EC 1.4.1.9). Catalysed by leucine dehydrogenase: dhlE.
  L-Leucine <=> 4-Methyl-2-oxopentanoate. L-Leucine + 2-Oxoglutarate <=> 4-Methyl-2-oxopentanoate + L-Glutamate (R01090, EC 2.6.1.42). Catalysed by branched-chain amino acid aminotransferase: ilvE.
  alpha-D-Glucose <=> beta-D-Glucose (R01602, EC 5.1.3.3). Catalysed by aldose 1-epimerase: galM (SAMEA4384403_2248).
  beta-D-Glucose <=> beta-D-Glucose 6-phosphate. ATP + beta-D-Glucose <=> ADP + beta-D-Glucose 6-phosphate (R01600, EC 2.7.1.2). Catalysed by glucokinase: glcA_2.
  Apo-[acyl-carrier protein] <=> Acyl-carrier protein. CoA + Apo-[acyl-carrier protein] <=> Adenosine 3',5'-bisphosphate + Acyl-carrier protein (R01625, EC 2.7.8.7). Catalysed by holo-[acyl-carrier protein] synthase: dpj (SAMEA4384403_0679).
  alpha-D-Glucose <=> alpha-D-Glucose 6-phosphate. ATP + alpha-D-Glucose <=> ADP + alpha-D-Glucose 6-phosphate (R01786, EC 2.7.1.2). Catalysed by glucokinase: glcA_2.
  Links (S)-2-Methylbutanoyl-CoA and CoA. (S)-2-Methylbutanoyl-CoA + Enzyme N6-(dihydrolipoyl)lysine <=> CoA + [Dihydrolipoyllysine-residue (2-methylpropanoyl)transferase] S-(2-methylbutanoyl)dihydrolipoyllysine (R03174, EC 2.3.1.168). Catalysed by 2-oxoisovalerate dehydrogenase E2 component (dihydrolipoyl transacylase): pdhC_1 (SAMEA4384403_1265).
  5-Phosphoribosylamine <=> 5'-Phosphoribosylglycinamide. ATP + 5-Phosphoribosylamine + Glycine <=> ADP + Orthophosphate + 5'-Phosphoribosylglycinamide (R04144, EC 6.3.4.13). Catalysed by phosphoribosylamine---glycine ligase: purD (SAMEA4384403_1764).
  5'-Phosphoribosylglycinamide <=> 5'-Phosphoribosyl-N-formylglycinamide. 10-Formyltetrahydrofolate + 5'-Phosphoribosylglycinamide <=> Tetrahydrofolate + 5'-Phosphoribosyl-N-formylglycinamide (R04325, EC 2.1.2.2). Catalysed by phosphoribosylglycinamide formyltransferase 1: purN (SAMEA4384403_1766).
  5'-Phosphoribosyl-N-formylglycinamide <=> 2-(Formamido)-N1-(5'-phosphoribosyl)acetamidine. ATP + 5'-Phosphoribosyl-N-formylglycinamide + L-Glutamine + H2O <=> ADP + Orthophosphate + 2-(Formamido)-N1-(5'-phosphoribosyl)acetamidine + L-Glutamate (R04463, EC 6.3.5.3). Catalysed by phosphoribosylformylglycinamidine synthase subunit PurS: yexA (SAMEA4384403_1771); phosphoribosylformylglycinamidine synthase subunit PurQ / glutaminase: purQ; phosphoribosylformylglycinamidine synthase subunit PurL: purL (SAMEA4384403_1769).
  2-(Formamido)-N1-(5'-phosphoribosyl)acetamidine <=> Aminoimidazole ribotide. ATP + 2-(Formamido)-N1-(5'-phosphoribosyl)acetamidine <=> ADP + Orthophosphate + Aminoimidazole ribotide (R04208, EC 6.3.3.1). Catalysed by phosphoribosylformylglycinamidine cyclo-ligase: purM (SAMEA4384403_1767).
  Aminoimidazole ribotide <=> 5-Carboxyamino-1-(5-phospho-D-ribosyl)imidazole. ATP + Aminoimidazole ribotide + HCO3- <=> ADP + Orthophosphate + 5-Carboxyamino-1-(5-phospho-D-ribosyl)imidazole (R07404, EC 6.3.4.18). Catalysed by 5-(carboxyamino)imidazole ribonucleotide synthase: purK (SAMEA4384403_1773).
  5-Carboxyamino-1-(5-phospho-D-ribosyl)imidazole <=> 1-(5-Phospho-D-ribosyl)-5-amino-4-imidazolecarboxylate (R07405, EC 5.4.99.18). Catalysed by 5-(carboxyamino)imidazole ribonucleotide mutase: purE (SAMEA4384403_1774).
  1-(5-Phospho-D-ribosyl)-5-amino-4-imidazolecarboxylate <=> 1-(5'-Phosphoribosyl)-5-amino-4-(N-succinocarboxamide)-imidazole. ATP + 1-(5-Phospho-D-ribosyl)-5-amino-4-imidazolecarboxylate + L-Aspartate <=> ADP + Orthophosphate + 1-(5'-Phosphoribosyl)-5-amino-4-(N-succinocarboxamide)-imidazole (R04591, EC 6.3.2.6). Catalysed by phosphoribosylaminoimidazole-succinocarboxamide synthase: purC (SAMEA4384403_1772).
  1-(5'-Phosphoribosyl)-5-amino-4-(N-succinocarboxamide)-imidazole <=> 1-(5'-Phosphoribosyl)-5-amino-4-imidazolecarboxamide. 1-(5'-Phosphoribosyl)-5-amino-4-(N-succinocarboxamide)-imidazole <=> Fumarate + 1-(5'-Phosphoribosyl)-5-amino-4-imidazolecarboxamide (R04559, EC 4.3.2.2). Catalysed by adenylosuccinate lyase: purB (SAMEA4384403_0784).
  1-(5'-Phosphoribosyl)-5-amino-4-imidazolecarboxamide <=> 1-(5'-Phosphoribosyl)-5-formamido-4-imidazolecarboxamide. 10-Formyltetrahydrofolate + 1-(5'-Phosphoribosyl)-5-amino-4-imidazolecarboxamide <=> Tetrahydrofolate + 1-(5'-Phosphoribosyl)-5-formamido-4-imidazolecarboxamide (R04560, EC 2.1.2.3). Catalysed by phosphoribosylaminoimidazolecarboxamide formyltransferase / IMP cyclohydrolase: purH.
  N6-Acetyl-LL-2,6-diaminoheptanedioate <=> N-Acetyl-L-2-amino-6-oxopimelate. N6-Acetyl-LL-2,6-diaminoheptanedioate + 2-Oxoglutarate <=> N-Acetyl-L-2-amino-6-oxopimelate + L-Glutamate (R04467, EC 2.6.1.-). Catalysed by aminotransferase: patA (SAMEA4384403_1815).
  2-Octaprenyl-6-methoxy-1,4-benzoquinone <=> 2-Octaprenyl-3-methyl-6-methoxy-1,4-benzoquinone. 2-Octaprenyl-6-methoxy-1,4-benzoquinone + S-Adenosyl-L-methionine <=> 2-Octaprenyl-3-methyl-6-methoxy-1,4-benzoquinone + S-Adenosyl-L-homocysteine (R04990). Catalysed by demethylmenaquinone methyltransferase / 2-methoxy-6-polyprenyl-1,4-benzoquinol methylase: ubiE.
  UDP-glucose <=> D-Glucose 1-phosphate. UTP + D-Glucose 1-phosphate <=> Diphosphate + UDP-glucose (R00289, EC 2.7.7.9). Catalysed by UTP--glucose-1-phosphate uridylyltransferase: galU (SAMEA4384403_1796).
  D-Fructose <=> D-Fructose 6-phosphate. ATP + D-Fructose <=> ADP + D-Fructose 6-phosphate (R00760, EC 2.7.1.4). Catalysed by fructokinase: glcA_1 (SAMEA4384403_0431).
  Sucrose <=> D-Fructose. Sucrose + H2O <=> D-Fructose + D-Glucose (R00801, EC 3.2.1.20, 3.2.1.26). Catalysed by alpha-glucosidase: malA (SAMEA4384403_0581); beta-fructofuranosidase: scrB (SAMEA4384403_0716).
  (S)-3-Methyl-2-oxopentanoic acid + Enzyme N6-(lipoyl)lysine <=> [Dihydrolipoyllysine-residue (2-methylpropanoyl)transferase] S-(2-methylbutanoyl)dihydrolipoyllysine + CO2 (R04225, EC 1.2.4.4). Catalysed by 2-oxoisovalerate dehydrogenase E1 component subunit alpha: bfmBAA (SAMEA4384403_1263); 2-oxoisovalerate dehydrogenase E1 component subunit beta: bfmBAB (SAMEA4384403_1264).
  Enzyme N6-(dihydrolipoyl)lysine + NAD+ <=> Enzyme N6-(lipoyl)lysine + NADH + H+ (R07618, EC 1.8.1.4). Catalysed by dihydrolipoyl dehydrogenase: SAMEA4384403_1262, pdhD.
  Sinigrin-6-phosphate + H2O <=> Allyl isothiocyanate + Sulfate + D-Glucose 6-phosphate (R13792, EC 3.2.1.86). Catalysed by 6-phospho-beta-glucosidase: bglH (SAMEA4384403_2230).

[Other genes on the map]
  nos (SAMEA4384403_0769): nitric-oxide synthase [K00491; EC 1.14.14.47]
  plsX (SAMEA4384403_1585): glycerol-3-phosphate acyltransferase PlsX [K03621; EC 2.3.1.274]

[Modules complete in this genome]
  Valine/isoleucine biosynthesis, pyruvate => valine / 2-oxobutanoate => isoleucine (M00019)
  Cysteine biosynthesis, serine => cysteine (M00021)
  Shikimate pathway, phosphoenolpyruvate + erythrose-4P => chorismate (M00022)
  Tryptophan biosynthesis, chorismate => tryptophan (M00023)
  Riboflavin biosynthesis, plants and bacteria, GTP => riboflavin/FMN/FAD (M00125)
  C10-C20 isoprenoid biosynthesis, bacteria (M00364)
  Menaquinone biosynthesis, chorismate (+ polyprenyl-PP) => menaquinol (M00116)
  Pantothenate biosynthesis, valine/L-aspartate => pantothenate (M00119)
  Threonine biosynthesis, aspartate => homoserine => threonine (M00018)
  C5 isoprenoid biosynthesis, non-mevalonate pathway (M00096)
  Leucine biosynthesis, 2-oxoisovalerate => 2-oxoisocaproate (M00432)
  Siroheme biosynthesis, glutamyl-tRNA => siroheme (M00846)
